A KEGG organism pathway
Organism: Amedibacterium intestinale 9CBEGH2 (Prokaryotes > Bacteria > other Bacillota > Amedibacterium)
Projected from a reference pathway through KEGG orthologs, so not all of it need apply to this organism.

[Genes]
* A9CBEGH2_18120: choloylglycine hydrolase [K01442; EC 3.5.1.24]
* A9CBEGH2_02660: oxidoreductase [K00076; EC 1.1.1.159]

Name of this pathway: Secondary bile acid biosynthesis - Amedibacterium intestinale 9CBEGH2
KEGG pathway absi00121
Class: Metabolism > Lipid metabolism
